One subsystem of SRR22360839_bin.14 (ParkinsonLab/Chicken_microbiome), a genome-scale metabolic model of an organism or community that the file does not name: 4 reactions and 3 genes.

reaction | equation | compartment | EC | gene rule | PMID
LL-2,6-Diaminoheptanedioate 2-epimerase | LL-2,6-Diaminopimelate <-> meso-2,6-Diaminopimelate | cytosol | 5.1.1.7 | k141_4153_1_624 | -
2,3,4,5-Tetrahydrodipicolinate:NAD+ oxidoreductase | H+ + NADH + (2S,4S)-4-Hydroxy-2,3,4,5-tetrahydrodipicolinate -> H2O + NAD + tetrahydrodipicolinate | cytosol | 1.17.1.8, 1.3.1.26 | k141_36690_168_914 | -
2,3,4,5-Tetrahydrodipicolinate:NADP+ oxidoreductase | H+ + NADPH + (2S,4S)-4-Hydroxy-2,3,4,5-tetrahydrodipicolinate -> H2O + NADP + tetrahydrodipicolinate | cytosol | 1.17.1.8, 1.3.1.26 | k141_36690_168_914 | -
LL-2,6-diaminoheptanedioate:2-oxoglutarate aminotransferase | 2-Oxoglutarate + LL-2,6-Diaminopimelate -> H2O + H+ + L-Glutamate + tetrahydrodipicolinate | cytosol | 2.6.1.83 | k141_82849_5_931 | -

Subsystem: L-lysine biosynthesis VI